One subsystem of RBC-GEM (akey7/blood-storage-in-silico), a genome-scale metabolic model of an organism or community that the file does not name: 26 reactions and 32 genes.

- D-Glucose 1-phosphate <=> beta-D-Glucose 6-phosphate in the cytosol. Phosphoglucomutase (EC 5.4.2.2, 5.4.2.5, 5.4.2.6, 5.2.2.2), encoded by PGM2.
- beta-D-Glucose 6-phosphate <=> D-Fructose 6-phosphate in the cytosol. Glucose-6-phosphate isomerase (beta-D-glucose 6-phosphate) (EC 5.3.1.9), encoded by G6PI.
- ATP + D-Fructose 6-phosphate => ADP + D-Fructose 1,6-bisphosphate + H+ in the cytosol. Phosphofructokinase (EC 2.7.1.11), encoded by (PFKAL and PFKAM) or (PFKAL and PFKAP) or PFKAP or PFKAL or PFKAM.
- D-Fructose 1,6-bisphosphate <=> Dihydroxyacetone phosphate + Glyceraldehyde 3-phosphate in the cytosol. Fructose-bisphosphate aldolase (EC 6.2.1.-), encoded by ALDOC or ALDOA or ALDOB.
- Dihydroxyacetone phosphate <=> Glyceraldehyde 3-phosphate in the cytosol. Triose-phosphate isomerase (EC 5.3.1.1), encoded by TPIS.
- Glyceraldehyde 3-phosphate + NAD+ + Orthophosphate <=> 3-Phospho-D-glyceroyl phosphate + H+ + NADH in the cytosol. Glyceraldehyde-3-phosphate dehydrogenase (EC 1.2.1.12, 1.2.1.59), encoded by G3P or G3PT.
- 3-Phospho-D-glyceroyl phosphate <=> 2,3-bisphospho-D-glycerate + H+ in the cytosol. Diphosphoglyceromutase (EC 5.4.2.1, 5.4.2.4), encoded by PMGE or PGAM1.
- 2,3-bisphospho-D-glycerate + H2O => 3-Phospho-D-glycerate + Orthophosphate in the cytosol. 2,3-bisphosphoglycerate 2-phosphatase (EC 3.1.3.13), encoded by PMGE.
- 3-Phospho-D-glyceroyl phosphate + ADP <=> 3-Phospho-D-glycerate + ATP in the cytosol. Phosphoglycerate kinase (EC 2.7.2.3), encoded by PGK1 or PGK2.
- 3-Phospho-D-glycerate <=> D-Glycerate 2-phosphate in the cytosol. Phosphoglycerate mutase (EC 5.4.2.11), encoded by PMGE or PGAM1.
- D-Glycerate 2-phosphate <=> H2O + Phosphoenolpyruvate in the cytosol. Enolase (EC 4.2.1.11), encoded by ENOA or ENOG or ENOB or (ENOA and ENOG) or (ENOA and ENOB) or (ENOG and ENOB).
- ADP + H+ + Phosphoenolpyruvate => ATP + Pyruvate in the cytosol. Pyruvate kinase (EC 2.7.1.40), encoded by KPYM or KPYR.
- H+ + NADH + Pyruvate <=> L-Lactate + NAD+ in the cytosol. L-lactate dehydrogenase (EC 1.1.1.27), encoded by LDHB or (LDHA and LDHB) or LDHA.
- 2,3-bisphospho-D-glycerate + H2O => D-Glycerate 2-phosphate + Orthophosphate in the cytosol. 2,3-bisphosphoglycerate 3-phosphatase, encoded by MINP1.
- 3-Phospho-D-glyceroyl phosphate + H2O => 3-Phospho-D-glycerate + H+ + Orthophosphate in the cytosol. 3-Phospho-D-glyceroyl phosphate phosphohydrolase (EC 3.6.1.7), encoded by ACYP1 or ACYP2.
- alpha-D-Glucose 6-phosphate <=> beta-D-Glucose 6-phosphate in the cytosol. Glucose-6-phosphate isomerase (anomerization), encoded by G6PI.
- D-Erythrose 4-phosphate + NAD+ + Orthophosphate => 1,4-Bisphosphoerythronate + 2 H+ + NADH in the cytosol. Erroneous formation of 1,4-bisphosphoerythronate, encoded by G3P.
- ADP + 1,4-Bisphosphoerythronate + H+ <=> 4-Phospho-D-erythronate + ATP in the cytosol. Erroneous formation of 1,4-bisphosphoerythronate, encoded by PGK1 or PGK2.
- 1,4-Bisphosphoerythronate + H2O => 4-Phospho-D-erythronate + Orthophosphate in the cytosol. Erroneous formation of 4-phosphoerythronate, encoded by ACYP1 or ACYP2.
- D-Glucose 1-phosphate + H2O => alpha-D-Glucose + Orthophosphate in the cytosol. D-glucose 1-phosphate phosphatase, encoded by IMPA1 or IMPA2.
- ADP + alpha-D-Glucose => AMP + alpha-D-Glucose 6-phosphate + H+ in the cytosol. ADP-dependent glucokinase (alpha-D-glucose), encoded by ADPGK.
- D-Glucose 1-phosphate <=> alpha-D-Glucose 6-phosphate in the cytosol. Phosphoglucomutase (alpha-D-glucose 1-phosphate), encoded by PGM1 or PGM2.
- alpha-D-Glucose <=> beta-D-Glucose in the cytosol. Aldose 1-epimerase (Glucose), encoded by GALM.
- ATP + beta-D-Glucose => ADP + beta-D-Glucose 6-phosphate + H+ in the cytosol. Hexokinase (beta-D-glucose:ATP) (EC 2.7.1.1, 2.7.1.2, 2.7.1.147), encoded by HXK3 or HXK1.
- ADP + beta-D-Glucose => AMP + beta-D-Glucose 6-phosphate + H+ in the cytosol. ADP-dependent glucokinase (beta-D-glucose) (EC 2.7.1.147), encoded by ADPGK.
- ATP + alpha-D-Glucose => ADP + alpha-D-Glucose 6-phosphate + H+ in the cytosol. Hexokinase (alpha-D-glucose:ATP), encoded by HXK3 or HXK1.

Genes: PMGE, PGAM1, ENOA, ENOG, ENOB, ALDOC, ALDOA, ALDOB, HXK3, HXK1, G3P, G3PT, LDHB, LDHA, PFKAL, PFKAM, PFKAP, G6PI, PGK1, PGK2, KPYM, KPYR, PGM2, TPIS, ACYP1, ACYP2, ADPGK, MINP1, IMPA1, IMPA2, GALM, PGM1

Subsystem: Glycolysis / Gluconeogenesis